Triacylglycerol Metabolism TG(12:0/15:0/18:1(9Z)) (SMP0006828, PW007686)

Organism: Saccharomyces cerevisiae
Category: Metabolite Pathway / Metabolic

Description
A triglyceride (TG, triacylglycerol, TAG, or triacylglyceride) is an ester derived from glycerol and three fatty acids. The biosynthesis of triacylglycerol is localized to the endoplasmic reticulum membrane and starts with glycerol 3-phosphate reacting with acyl-CoA through a glycerol-3-phosphate O-acyltransferase resulting in the release of lysophosphatidic acid (LPA). This, in turn, reacts with an acyl-CoA through a lipase complex resulting in the release of CoA and phosphatidic acid. Phosphatidic acid reacts with water through a phosphatidic acid phosphohydrolase 1 resulting in the release of a phosphate and a diacylglycerol. This reaction can be reversed through a CTP-dependent diacylglycerol kinase. The diacylglycerol reacts in the endoplasmic reticulum with an acyl-CoA through a diacylglycerol O-acyltransferase resulting in the release of coenzyme A and a triacylglycerol. Triacylglycerol metabolism begins with a reaction with water through lipase resulting in the release of a fatty acid, hydrogen ion, and a diacylglycerol. Diacylglycerol then reacts with a lipase 3 resulting in the release of a fatty acid and a monoacylglycerol. Monoacylglycerol reacts with monoglyceride lipase resulting in the release of a fatty acid in glycerol.

Proteins
Lipase 3 (TGL3, P40308); Lipase 2 (TGL2, P54857); Lipase 5 (TGL5, Q12043); Lipase 4 (TGL4, P36165); Diacylglycerol O-acyltransferase 1 (DGA1, Q08650); Sterol esterase TGL1 (TGL1, P34163); Monoglyceride lipase (YJU3, P28321); Glycerol-3-phosphate O-acyltransferase 2 (GPT2, P36148); Glycerol-3-phosphate O-acyltransferase 1 (SCT1, P32784); acyl-CoA:lyso-phospholipid acyltransferase (ALE1, Q08548); Probable 1-acyl-sn-glycerol-3-phosphate acyltransferase (SLC1, P33333); Lysophosphatidic acid:oleoyl-CoA acyltransferase 1 (LOA1, Q06508); glycerol-3-phosphate O-acyltransferase / dihydroxyacetone phosphate acyltransferase (GPT2, P36148); CTP-dependent diacylglycerol kinase 1 (DGK1, Q12382); Phosphatidic acid phosphohydrolase 1 (PAH1, P32567)

Metabolites
CDP; Coenzyme A; Cytidine triphosphate; DG(12:0/18:1(9Z)/0:0); Fatty Acid; Glycerol; Glycerol 3-phosphate; Hydrogen Ion; LPA(12:0/0:0); MG(15:0/0:0/0:0); PA(12:0/18:1(9Z)); Palmitic acid; Phosphate; TG(12:0/15:0/18:1(9Z)); Water; long-chain fatty acyl-CoA

Reactions
1. long-chain fatty acyl-CoA + Glycerol 3-phosphate => Coenzyme A + LPA(12:0/0:0); catalyst: glycerol-3-phosphate O-acyltransferase / dihydroxyacetone phosphate acyltransferase (GPT2); EC 2.3.1.15,2.3.1.42
2. long-chain fatty acyl-CoA + LPA(12:0/0:0) => Coenzyme A + PA(12:0/18:1(9Z)); catalyst: oleoyl-CoA: lysophosphatidate acyltransferase (LOA1, ALE1, TGL4, SLC1, TGL5); EC 2.3.1.23,2.3.1.51
3. PA(12:0/18:1(9Z)) + Water => DG(12:0/18:1(9Z)/0:0) + Phosphate; catalyst: Phosphatidic acid phosphohydrolase 1 (PAH1); EC 3.1.3.4
4. DG(12:0/18:1(9Z)/0:0) + long-chain fatty acyl-CoA => Coenzyme A + TG(12:0/15:0/18:1(9Z)); catalyst: Diacylglycerol O-acyltransferase 1 (DGA1); EC 2.3.1.20,2.3.1.22
5. Water + TG(12:0/15:0/18:1(9Z)) => DG(12:0/18:1(9Z)/0:0) + Hydrogen Ion + Fatty Acid; catalyst: triacylglycerol lipase complex (TGL3, TGL4, TGL5, TGL1, TGL2); EC 3.1.1.13
6. Water + DG(12:0/18:1(9Z)/0:0) => Palmitic acid + MG(15:0/0:0/0:0) + Hydrogen Ion; catalyst: Lipase 3 (TGL3); EC 3.1.1.3
7. DG(12:0/18:1(9Z)/0:0) + MG(15:0/0:0/0:0) => TG(12:0/15:0/18:1(9Z))
8. Water + MG(15:0/0:0/0:0) => Glycerol + Palmitic acid + Hydrogen Ion; catalyst: Monoglyceride lipase (YJU3); EC 3.1.1.23
9. DG(12:0/18:1(9Z)/0:0) + Cytidine triphosphate => PA(12:0/18:1(9Z)) + CDP + Hydrogen Ion; catalyst: CTP-dependent diacylglycerol kinase 1 (DGK1); EC 2.7.1.174
10. long-chain fatty acyl-CoA + Glycerol 3-phosphate => Coenzyme A + LPA(12:0/0:0); catalyst: Glycerol-3-phosphate O-acyltransferase (GPT2, SCT1); EC 2.3.1.15,2.3.1.42

References
PMID 10515935, PMID 16916618, PMID 16267052, PMID 22345606, PMID 11544256, PMID 8196765, PMID 24374639, PMID 7608137, PMID 1332308, PMID 9169874, PMID 8972579, PMID 8203164, PMID 8408076, PMID 9169867